Reactions with no subsystem in Escherichia coli NCCP15647
Subsystem of AGORA2 Escherichia coli NCCP15647, a genome-scale metabolic model of Escherichia coli NCCP15647, version 2.01. It holds 39 reactions and 19 genes.

reaction | equation | compartment | EC | gene rule | PMID
ATP synthase (four protons for one ATP), periplasmatic | ADP [cytosol] + 4 H+ [periplasm] + phosphate [cytosol] => ATP [cytosol] + H2O [cytosol] + 3 H+ [cytosol] | several | - | - | -
cytochrome oxidase bd (ubiquinol-8: 2 protons), periplasmatic | 2 H+ [cytosol] + 0.5 O2 [cytosol] + Ubiquinol-8 [cytosol] => H2O [cytosol] + 2 H+ [periplasm] + Ubiquinone-8 [cytosol] | several | - | - | -
formate dehydrogenase (quinone-8: 2 protons), periplasmatic | Formate [cytosol] + 3 H+ [cytosol] + Ubiquinone-8 [cytosol] => CO2 [cytosol] + 2 H+ [periplasm] + Ubiquinol-8 [cytosol] | several | - | - | -
FMNH2-dependent monooxygenase | Reduced FMN + Isethionic acid + O2 => FMN + glycolaldehyde + H2O + H+ + Sulfite | cytosol | 1.14.14.5 | WA3_RS0109290 or WP_000055996.1 | -
FMNH2-dependent monooxygenase (methanesulfonate) | Reduced FMN + methanesulfonate + O2 => formaldehyde + FMN + H2O + H+ + Sulfite | cytosol | 1.14.14.34, 1.14.14.5, 1.14.14. | WA3_RS0109290 or WP_000055996.1 | -
FMNH2-dependent monooxygenase (ethanesulfonate) | ethanesulfonate + Reduced FMN + O2 => Acetaldehyde + FMN + H2O + H+ + Sulfite | cytosol | - | WP_000055996.1 or WA3_RS0109290 | -
FMNH2-dependent monooxygenase (butanesulfonate) | butanesulfonate + Reduced FMN + O2 => Butanal + FMN + H2O + H+ + Sulfite | cytosol | 1.14.14.5 | WP_000055996.1 or WA3_RS0109290 | -
FMN-dependent monooxygenase (hexanesulfonate) | Reduced FMN + hexanesulfonate + O2 => FMN + H2O + H+ + hexanal + Sulfite | cytosol | - | WA3_RS0109290 or WP_000055996.1 | -
FMNH2-dependent monooxygenase (sulfoacetate) | Reduced FMN + O2 + sulfoacetate => FMN + glyoxylate + H2O + H+ + Sulfite | cytosol | - | WP_000055996.1 or WA3_RS0109290 | -
Fe2 NAD oxidoreductase | 2 Fe2+ + H+ + NAD+ <=> 2 Fe3+ + NADH | cytosol | - | WA3_RS0112755 | -
bio1 | 0.0030965 10-Formyltetrahydrofolate + 0.0030965 2-Demethylmenaquinone 8 + 0.0030965 5-Methyltetrahydrofolate + 0.0030965 acyl carrier protein + 0.025011 Peptidoglycan polymer (n subunits) + 0.0030965 Adenosylcobalamin + 0.42793 L-alanine + 0.0030965 S-Adenosyl-L-methionine + 0.2467 L-arginine + 0.20083 L-asparagine + 0.20083 L-aspartate + 40.1102 ATP + 0.0030965 calcium(2+) + 0.0030965 Chloride + 0.010648 cardiolipin (tetraoctadecanoyl, n-C18:0) + 0.010648 cardiolipin (14-methyl-hexadecanoyl, anteiso-C17) + 0.010648 cardiolipin (15-methyl-hexadecanoyl, iso-C17) + 0.0030965 CoA + 0.0030965 Co2+ + 0.025011 core oligosaccharide lipid A + 0.084104 CTP + 0.0030965 Cu2+ + 0.076147 L-cysteine + 0.015828 dATP + 0.016213 dCTP + 0.016213 dGTP + DNA replication + 0.02504 dTDP-L-rhamnose + 0.015828 dTTP + 0.0030965 FAD + 0.0030965 Fe2+ + 0.0030965 Fe3+ + 0.21909 L-glutamine + 0.21909 L-glutamate + 0.50987 Glycine + 0.0030965 Reduced glutathione + 0.13541 GTP + 35.5403 H2O + 0.079264 L-histidine + 0.2418 L-isoleucine + 0.0030965 potassium + 0.02504 KDO(2)-lipid IV(A) with laurate + 0.37539 L-leucine + 0.28544 L-lysine + 0.1278 L-methionine + 0.0030965 magnesium + 0.0030965 Mn2+ + 0.0030965 Menaquinone 8 + 0.0030965 NAD+ + 0.0030965 NADP+ + 0.010648 phosphatidylethanolamine (dioctadecanoyl, n-C18:0) + 0.010648 Phosphatidylethanolamine (14-methyl-hexadecanoyl, anteiso-C17) + 0.010648 Phosphatidylethanolamine (15-methyl-hexadecanoyl, iso-C17) + 0.010648 Phosphatidylglycerol (dioctadecanoyl, n-C18:0) + 0.010648 Phosphatidylglycerol (14-methyl-hexadecanoyl, anteiso-C17) + 0.010648 Phosphatidylglycerol (15-methyl-hexadecanoyl, iso-C17) + 0.15452 L-phenylalanine + 0.0030965 Protoheme + 0.18435 L-proline + Protein biosynthesis + 0.0030965 Putrescine + 0.0030965 Pyridoxal 5-phosphate + 0.0030965 Ubiquinone-8 + 0.0030965 Riboflavin + RNA transcription + 0.17946 L-serine + 0.0030965 Siroheme + 0.0030965 sulfate + 0.0030965 Spermidine + 0.0030965 5,6,7,8-Tetrahydrofolate + 0.0030965 Thiamine diphosphate + 0.21107 L-threonine + 0.047202 L-tryptophan + 0.12068 L-tyrosine + 0.025011 Undecaprenyl diphosphate + 0.090832 UTP + 0.35223 L-valine + 0.0030965 Zinc => 0.025011 Peptidoglycan polymer (n-1 subunits) + 40 ADP + 0.0030965 apoprotein + Produced biomass + 0.0030965 Cobinamide + 0.0030965 5,6-Dimethylbenzimidazole + 40 H+ + 39.9969 phosphate + 0.4846 Diphosphate | cytosol | - | - | -
flavin reductase (NAD) | H+ + NADH + Riboflavin => NAD+ + Reduced riboflavin | cytosol | 1.5.1.36, 1.5.1.41 | WA3_RS0110600 | -
frdo | Reduced ferredoxin + NADP+ => Oxidized ferredoxin + H+ + NADPH | cytosol | 1.18.1.2 | WP_000796320.1 or WA3_RS0115570 or WP_001287036.1 | -
hydrogen:ferredoxin oxidoreductase | Reduced ferredoxin => Oxidized ferredoxin + Hydrogen | cytosol | 1.12.7.2 | - | -
hydrogenase (ubiquinone-8: 2 protons), periplasmatic | Hydrogen [cytosol] + 2 H+ [cytosol] + Ubiquinone-8 [cytosol] => 2 H+ [periplasm] + Ubiquinol-8 [cytosol] | several | - | - | -
Hydrogenase (menaquinone8: 2 protons), periplasmatic | Hydrogen [cytosol] + 2 H+ [cytosol] + Menaquinone 8 [cytosol] => 2 H+ [periplasm] + Menaquinol 8 [cytosol] | several | - | - | -
Cytochrome oxidase, proton pump (Menaquinol), periplasmatic | 4 H+ [cytosol] + Menaquinol 8 [cytosol] + 0.5 O2 [cytosol] => H2O [cytosol] + 4 H+ [periplasm] + Menaquinone 8 [cytosol] | several | - | - | -
NADH dehydrogenase (menaquinone-8 & 0 protons) | H+ + Menaquinone 8 + NADH => Menaquinol 8 + NAD+ | cytosol | 1.6.5.3 | WA3_RS0124845 or WP_000211045.1 | -
cytochrome oxidase bd (menaquinol-8: 2 protons), periplasmatic | 2 H+ [cytosol] + Menaquinol 8 [cytosol] + 0.5 O2 [cytosol] => H2O [cytosol] + 2 H+ [periplasm] + Menaquinone 8 [cytosol] | several | - | - | -
Dimethyl sulfoxide reductase (Menaquinol 8) | Dimethyl sulfoxide + Menaquinol 8 => Dimethyl sulfide + H2O + Menaquinone 8 | cytosol | 1.8.5.3 | WA3_RS0109090 and (WA3_RS0109085 or WA3_RS0125175) and WA3_RS0109080 | -
Dimethyl sulfoxide reductase (Menaquinol), periplasmatic | Dimethyl sulfoxide [periplasm] + Menaquinol 8 [cytosol] => Dimethyl sulfide [periplasm] + H2O [periplasm] + Menaquinone 8 [cytosol] | several | - | - | -
Ammonia-forming cytochrome c nitrite reductase, periplasmic (Menaquinol), periplasmatic | 2 H+ [periplasm] + 3 Menaquinol 8 [cytosol] + Nitrite [periplasm] => 2 H2O [periplasm] + 3 Menaquinone 8 [cytosol] + Ammonium [periplasm] | several | - | - | -
Nitrate reductase (Menaquinol-8), periplasmatic | 2 H+ [cytosol] + Menaquinol 8 [cytosol] + Nitrate [cytosol] => H2O [cytosol] + 2 H+ [periplasm] + Menaquinone 8 [cytosol] + Nitrite [cytosol] | several | - | - | -
Cytochrome c nitrite reductase | 6 Ferricytochrome c + 2 H2O + Ammonium <=> 6 Ferrocytochrome C + 8 H+ + Nitrite | cytosol | 1.7.2.2 | WA3_RS0108040 | -
Respiratory nitrate reductase, periplasmic (Menaquinol), periplasmatic | Menaquinol 8 [cytosol] + Nitrate [periplasm] => H2O [periplasm] + Menaquinone 8 [cytosol] + Nitrite [periplasm] | several | - | - | -
Ammonia-forming cytochrome c nitrite reductase, periplasmic (Ubiquinol), periplasmatic | 2 H+ [periplasm] + Nitrite [periplasm] + 3 Ubiquinol-8 [cytosol] => 2 H2O [periplasm] + Ammonium [periplasm] + 3 Ubiquinone-8 [cytosol] | several | - | - | -
Trimethylamine N-oxide reductase (menaquinol 8) | H+ + Menaquinol 8 + Trimethylamine N-oxide => H2O + Menaquinone 8 + trimethylamine | cytosol | 1.6.6.9 | WA3_RS0109080 and WA3_RS0109090 and (WA3_RS0125175 or WA3_RS0109085) | -
Trimethylamine N-oxide reductase menaquinol 8 (extracellular) irreversible, periplasmatic | H+ [periplasm] + Menaquinol 8 [cytosol] + Trimethylamine N-oxide [periplasm] => H2O [periplasm] + Menaquinone 8 [cytosol] + trimethylamine [periplasm] | several | - | - | -
Trimethylamine N-oxide reductase demethylmenaquinol 8 (extracellular), periplasmatic | 2-Demethylmenaquinol 8 [cytosol] + H+ [periplasm] + Trimethylamine N-oxide [periplasm] <=> 2-Demethylmenaquinone 8 [cytosol] + H2O [periplasm] + trimethylamine [periplasm] | several | - | - | -
Hydrogenase (Demethylmenaquinone-8: 2 protons) | 2-Demethylmenaquinone 8 + Hydrogen => 2-Demethylmenaquinol 8 | cytosol | 1.12.99.6 | (WA3_RS0109470 or WA3_RS0105825) and (WA3_RS0109475 or WA3_RS0105810) | -
Dimethyl sulfoxide reductase (Demethylmenaquinol 8) | 2-Demethylmenaquinol 8 + Dimethyl sulfoxide => 2-Demethylmenaquinone 8 + Dimethyl sulfide + H2O | cytosol | 1.8.5.3 | WA3_RS0109080 and WA3_RS0109090 and (WA3_RS0125175 or WA3_RS0109085) | -
NADH dehydrogenase (demethylmenaquinone-8 & 0 protons) | 2-Demethylmenaquinone 8 + H+ + NADH => 2-Demethylmenaquinol 8 + NAD+ | cytosol | 1.6.5.3 | WA3_RS0124845 or WP_000211045.1 | -
Dimethyl sulfoxide reductase (2-demethylmenaquinone), periplasmatic | 2-Demethylmenaquinol 8 [cytosol] + Dimethyl sulfoxide [periplasm] => 2-Demethylmenaquinone 8 [cytosol] + Dimethyl sulfide [periplasm] + H2O [periplasm] | several | - | - | -
Trimethylamine N-oxide reductase (demethylmenaquinol 8) | 2-Demethylmenaquinol 8 + H+ + Trimethylamine N-oxide => 2-Demethylmenaquinone 8 + H2O + trimethylamine | cytosol | 1.6.6.9 | WA3_RS0109080 and WA3_RS0109090 and (WA3_RS0125175 or WA3_RS0109085) | -
NADH dehydrogenase (ubiquinone-8 ) | H+ + NADH + Ubiquinone-8 => NAD+ + Ubiquinol-8 | cytosol | 1.6.5.3 | WA3_RS0124845 or WP_000211045.1 | -
NADH dehydrogenase (ubiquinone-8 & 3.5 protons), periplasmatic | 4.5 H+ [cytosol] + NADH [cytosol] + Ubiquinone-8 [cytosol] => 3.5 H+ [periplasm] + NAD+ [cytosol] + Ubiquinol-8 [cytosol] | several | - | - | -
Nitrate reductase (Ubiquinol-8), periplasmatic | 2 H+ [cytosol] + Nitrate [cytosol] + Ubiquinol-8 [cytosol] => H2O [cytosol] + 2 H+ [periplasm] + Nitrite [cytosol] + Ubiquinone-8 [cytosol] | several | - | - | -
Respiratory nitrate reductase, periplasmic (Ubiquinol), periplasmatic | Nitrate [periplasm] + Ubiquinol-8 [cytosol] => H2O [periplasm] + Nitrite [periplasm] + Ubiquinone-8 [cytosol] | several | - | - | -
sn-glycerol 3-phosphate:quinone oxidoreductase | Glycerol 3-phosphate + Chinone <=> Dihydroxyacetone phosphate + Hydroquinone | cytosol | - | WP_000448153.1 | -

Genes: WA3_RS0109090, WA3_RS0109085, WA3_RS0125175, WA3_RS0109080, WA3_RS0109290, WP_000055996.1, WA3_RS0112755, WA3_RS0110600, WP_000796320.1, WA3_RS0115570, WP_001287036.1, WA3_RS0109470, WA3_RS0105825, WA3_RS0109475, WA3_RS0105810, WA3_RS0124845, WP_000211045.1, WA3_RS0108040, WP_000448153.1